ecoli_ed1a (areias03/areias03.github.io): genome-scale metabolic model of an organism or community that the file does not name
File ecoli_ed1a.xml in the GitHub repository areias03/areias03.github.io.

The model has 2624 reactions, 1646 metabolites and 1623 genes. Metabolites by compartment: cytosol 882, periplasm 412, extracellular space 352.
The model file names no subsystems; reactions are grouped by the subsystem or pathway that their identifiers have in BiGG, VMH, KEGG or MetaCyc, so a group may be only a fragment of its pathway.

Subsystems (reactions, genes):
- Reactions with no subsystem: 351, 14
- Transport, Inner Membrane: 350, 314
- Transport, Outer Membrane Porin: 264, 13
- Alternate Carbon Metabolism: 185, 216
- Glycerophospholipid metabolism: 157, 24
- Cofactor and Prosthetic Group Biosynthesis: 156, 168
- Nucleotide Salvage Pathway: 149, 128
- Transport: 104, 83
- Inorganic Ion Transport and Metabolism: 92, 109
- Transport, Outer Membrane: 54, 35
- Membrane Lipid Metabolism: 54, 16
- Cell Envelope Biosynthesis: 52, 36
- Oxidative Phosphorylation: 51, 109
- Arginine and proline metabolism: 41, 42
- Murein Recycling: 37, 45
- Purine and Pyrimidine Biosynthesis: 27, 28
- Transport, extracellular: 24, 18
- Tyrosine, Tryptophan, and Phenylalanine Metabolism: 24, 27
- Glycolysis / Gluconeogenesis: 23, 40
- Valine, leucine, and isoleucine metabolism: 17, 20
- Threonine and Lysine Metabolism: 17, 25
- Glycine and Serine Metabolism: 16, 23
- Cysteine Metabolism: 16, 32
- Citric Acid Cycle: 15, 26
- Methionine Metabolism: 15, 19
- Nitrogen metabolism: 15, 25
- Transport, solvent extrusion: 15, 10
- Murein Biosynthesis: 15, 19
- Pyruvate metabolism: 12, 33
- Pentose phosphate pathway: 12, 18
- Lysine metabolism: 11, 6
- Alanine and Aspartate Metabolism: 10, 16
- Exchange and demand reactions: 10, 0
- ATP-driven transport: 10, 2
- Histidine metabolism: 10, 10
- Xenobiotic tolerance: 9, 3
- Folate Metabolism: 8, 10
- Anaplerotic Reactions: 8, 10
- Metabolite Repair: 8, 2
- Alternate Carbon and Nitrogen source, Amines and Polyamines Metabolism: 7, 2
- Iron uptake and metabolism: 7, 6
- Glutamate metabolism: 7, 12
- Methylglyoxal Metabolism: 6, 11
- Cofactor and Prosthetic Group Metabolism: 6, 9
- Butanoate metabolism: 5, 3
- Glyoxylate Metabolism: 5, 5
- PHAs Metabolism: 4, 0
- Fatty Acid Degradation: 4, 1
- Transport, ABC system: 4, 9
- Alternate Carbon and Nitrogen source, Nucleotide Metabolism: 4, 2
- 4 hydroxyphenylacetate catabolism: 4, 0
- Starch and sucrose metabolism: 4, 2
- Alternate Carbon and Nitrogen source, D Amino acids Metabolism: 3, 1
- Fatty Acid Metabolism: 3, 1
- Aromatic Acid Breakdown: 3, 5
- Amino Acid Metabolism: 3, 1
- Phosphonate and phosphinate metabolism: 3, 1
- Pyrimidine metabolism: 3, 2
- Tyrosine metabolism: 3, 2
- Alternate Carbon source: 3, 4
- Amino acids and related molecules: 3, 1
- Phenylalanine metabolism: 3, 2
- 1 2 Propanediol Catabolism: 2, 1
- Glycolysis: 2, 1
- penicillin breakdown: 2, 5
- Selenoamino acid metabolism: 2, 0
- Transport of unknown mechanism: 2, 0
- Glycerolipid metabolism: 2, 3
- Sulfur metabolism: 2, 1
- Other Amino Acid Metabolism: 2, 3
- Carbohydrates and related molecules: 2, 2
- ROS Detoxification: 2, 4
- Cell Envelope Biosynthesis, Cellulose Metabolism: 2, 4
- Redox Metabolism: 2, 1
- Energy Metabolism: 2, 4
- Fructose and mannose metabolism: 2, 4
- Phosphate and sulfur: 2, 1
- Secondary transporters: 2, 1
- PEP-dependent transporter: 2, 4
- Glyoxylate and dicarboxylate metabolism: 2, 1
- Carbohydrate Metabolism: 2, 2
- Channel-type facilitator: 2, 2
- Biomass and maintenance functions: 2, 2
- Benzoate degradation: 1, 1
- Lipids: 1, 1
- Riboflavin metabolism: 1, 3
- Nucleotides: 1, 0
- Coenzymes and prosthetic groups: 1, 1
- Stickland Reaction: 1, 1
- ARG transport: 1, 1
- Heavy Metal Tolerance: 1, 1
- Glycine, serine and threonine metabolism: 1, 0
- Sulfite metabolism: 1, 5
- Pyrimidine Biosynthesis: 1, 1
- Phenylacetyl-CoA pathway: 1, 0
- Alternate Carbon, Ascorbate and Aldarate Metabolism: 1, 1
- Pyrimidine catabolism: 1, 1
- Fatty acid activation: 1, 0
- Fatty acid synthesis: 1, 1
- Methane metabolism: 1, 3
- Membrane bioenergetics: 1, 1
- Galactose metabolism: 1, 1
- Energy Production and Conversion: 1, 1
- Vitamin B12 and protoheme metabolism: 1, 0
- Glutathione metabolism: 1, 1
- Central Metabolism: 1, 2
- L-alpha-aminoadipic acid (L-AAA) biosynthesis: 1, 0
- Membrane Metabolism: 1, 1
- Nucleotide Metabolism: 1, 1
- Cysteine and methionine metabolism: 1, 0
- Inositol phosphate metabolism: 1, 0
- Inositol Metabolism: 1, 1
- Lipid Metabolism: 1, 1
- Other: 1, 0
- NO3 transport: 1, 1
- Valine, leucine and isoleucine degradation: 1, 0
- TCA cycle: 1, 1
- Aromatic Compounds Degradation, Phenylacetyl CoA Catabolom: 1, 1
- Aromatic Compounds Degradation, Homogentisate pathway: 1, 0
- Translation: 1, 1
- siderophore biosynthesis: 1, 1
- superoxide radicals degradation: 1, 1
- Tryptophan metabolism: 1, 1
- Aminosugar metabolism: 1, 2

Biomass reaction Biomass reaction: 0.000223 10-Formyltetrahydrofolate + 0.513689 L-Alanine + 0.000223 S-Adenosyl-L-methionine + 0.295792 L-Arginine + 0.241055 L-Asparagine + 0.241055 L-Aspartate + 54.1248 ATP + 0.005205 Calcium + 0.005205 Chloride + 0.000576 Coenzyme A + 0.0001 Co2+ + 0.133508 CTP + 0.000709 Copper + 0.09158 L-Cysteine + 0.026166 DATP + 0.027017 DCTP + 0.027017 DGTP + 0.026166 DTTP + 0.000223 Flavin adenine dinucleotide oxidized + 0.006715 Fe2+ + 0.007808 Iron (Fe3+) + 0.26316 L-Glutamine + 0.26316 L-Glutamate + 0.612638 Glycine + 0.215096 GTP + 48.6015 H2O + 0.094738 L-Histidine + 0.290529 L-Isoleucine + 0.195193 Potassium + 0.450531 L-Leucine + 0.343161 L-Lysine + 0.153686 L-Methionine + 0.008675 Magnesium + 0.000223 5,10-Methylenetetrahydrofolate + 0.000691 Manganese + 0.0001 Menaquinol 8 + 0.001831 Nicotinamide adenine dinucleotide + 0.000447 Nicotinamide adenine dinucleotide phosphate + 0.185265 L-Phenylalanine + 0.221055 L-Proline + 0.000223 Pyridoxal 5'-phosphate + 0.000223 Riboflavin C17H20N4O6 + 0.215792 L-Serine + 0.004338 Sulfate + 0.000223 5,6,7,8-Tetrahydrofolate + 0.000223 Thiamine diphosphate + 0.253687 L-Threonine + 0.056843 L-Tryptophan + 0.137896 L-Tyrosine + 0.1 Undecaprenyl-diphospho-N-acetylmuramoyl-(N-acetylglucosamine)-L-ala-D-glu-meso-2,6-diaminopimeloyl-D-ala-D-ala + 0.144104 UTP + 0.423162 L-Valine + 0.000341 Zinc => 53.95 ADP + 53.95 H+ + 53.9457 Phosphate + 0.773903 Diphosphate